# Cardiolipin Biosynthesis CL(a-13:0/14:0/18:0/i-19:0) (SMP0675196)

Organism: Rattus norvegicus
Category: Metabolite Pathway / Metabolic
Propagated by homology from SMP0230616

## Summary
Cardiolipin (CL) is an important component of the inner mitochondrial membrane where it constitutes about 20% of the total lipid composition. It is essential for the optimal function of numerous enzymes that are involved in mitochondrial energy metabolism (Wikipedia). Cardiolipin biosynthesis occurs mainly in the mitochondria, but there also exists an alternative synthesis route for CDP-diacylglycerol that takes place in the endoplasmic reticulum. This second route may supplement this pathway. All membrane-localized enzymes are coloured dark green in the image. First, dihydroxyacetone phosphate (or glycerone phosphate) from glycolysis is used by the cytosolic enzyme glycerol-3-phosphate dehydrogenase [NAD(+)] to synthesize sn-glycerol 3-phosphate. Second, the mitochondrial outer membrane enzyme glycerol-3-phosphate acyltransferase esterifies an acyl-group to the sn-1 position of sn-glycerol 3-phosphate to form 1-acyl-sn-glycerol 3-phosphate (lysophosphatidic acid or LPA). Third, the enzyme 1-acyl-sn-glycerol-3-phosphate acyltransferase converts LPA into phosphatidic acid (PA or 1,2-diacyl-sn-glycerol 3-phosphate) by esterifying an acyl-group to the sn-2 position of the glycerol backbone. PA is then transferred to the inner mitochondrial membrane to continue cardiolipin synthesis. Fourth, magnesium-dependent phosphatidate cytidylyltransferase catalyzes the conversion of PA into CDP-diacylglycerol. Fifth, CDP-diacylglycerol--glycerol-3-phosphate 3-phosphatidyltransferase synthesizes phosphatidylglycerophosphate (PGP). Sixth, phosphatidylglycerophosphatase and protein-tyrosine phosphatase dephosphorylates PGP to form phosphatidylglycerol (PG). Last, cardiolipin synthase catalyzes the synthesis of cardiolipin by transferring a phosphatidyl group from a second CDP-diacylglycerol to PG. It requires a divalent metal cation cofactor.

## References
PMID 15057822, PMID 22673903, PMID 15489334, PMID 15632090